bin_024 (David-Lee86/min-com-choc): thiamine diphosphate biosynthesis III (Staphylococcus)
Organism: an organism or community that the file does not name
3 reactions and 3 genes.

- 2-(2-carboxy-4-methylthiazol-5-yl)ethyl phosphate + 4-amino-2-methyl-5-(diphosphooxymethyl)pyrimidine + 2 H+ → thiamine phosphate + CO2 + diphosphate in the cytosol. 2-methyl-4-amino-5-hydroxymethylpyrimidine-diphosphate:2-(2-carboxy-4-methylthiazol-5-yl)ethyl phosphate 2-methyl-4-aminopyrimidine-5-methenyltransferase, encoded by (bin_024_contig97_8366_8944_-) or (bin_024_contig19_6761_7366_-).
- thiamine phosphate + H2O → thiamine + phosphate in the cytosol. acid phosphatase, encoded by bin_024_contig65_15115_16146_+.
- thiamine + ATP → H+ + thiamine diphosphate + AMP in the cytosol. ATP:thiamin pyrophosphotransferase, no gene assigned.

Genes: bin_024_contig65_15115_16146_+, bin_024_contig97_8366_8944_-, bin_024_contig19_6761_7366_-